DF (cumbof/muODE): sucrose biosynthesis III
Organism: an organism or community that the file does not name
4 reactions and 1 gene.

1. D-glucose-6-phosphate aldose-ketose-isomerase, EC 5.3.1.9
   D-glucose-6-phosphate <-> D-fructose-6-phosphate  (cytosol)
   Genes: CP102279_1_2838

2. beta-D-Glucose 6-phosphate ketol-isomerase, EC 5.3.1.9
   beta-D-Glucose 6-phosphate <-> D-fructose-6-phosphate  (cytosol)
   Genes: CP102279_1_2838

3. alpha-D-Glucose 6-phosphate ketol-isomerase, EC 5.3.1.9
   D-glucose-6-phosphate <-> beta-D-Glucose 6-phosphate  (cytosol)
   Genes: CP102279_1_2838

4. alpha-D-Glucose 6-phosphate ketol-isomerase, EC 5.3.1.9
   6-O-phosphonato-alpha-D-glucopyranose <-> 6-O-phosphonato-beta-D-fructofuranose  (cytosol)
   Genes: CP102279_1_2838